Cardiolipin Biosynthesis CL(18:2(9Z,12Z)/22:5(7Z,10Z,13Z,16Z,19Z)/22:5(4Z,7Z,10Z,13Z,16Z)/18:0) (SMP0094988, PW096009)

Organism: Rattus norvegicus
Category: Metabolic

Reactions and transport
1. NADH + Dihydroxyacetone phosphate + Hydrogen Ion => NAD + Glycerol 3-phosphate; catalyst: Glycerol-3-phosphate dehydrogenase [NAD(+)], cytoplasmic (Gpd1l)
2. Linoleoyl-CoA + Glycerol 3-phosphate => Coenzyme A + LPA(18:2(9Z,12Z)/0:0); catalyst: Glycerol-3-phosphate acyltransferase 2, mitochondrial (Gpat2)
3. Clupanodonoyl-CoA + LPA(18:2(9Z,12Z)/0:0) => Coenzyme A + PA(18:2(9Z,12Z)/22:5(7Z,10Z,13Z,16Z,19Z)); catalyst: 1-acylglycerol-3-phosphate O-acyltransferase 1
4. Transport: PA(18:2(9Z,12Z)/22:5(7Z,10Z,13Z,16Z,19Z)) [Mitochondrial Outer Membrane] => PA(18:2(9Z,12Z)/22:5(7Z,10Z,13Z,16Z,19Z)) [Mitochondrial Inner Membrane]
5. PA(18:2(9Z,12Z)/22:5(7Z,10Z,13Z,16Z,19Z)) + Cytidine triphosphate => CDP-DG(18:2(9Z,12Z)/22:5(7Z,10Z,13Z,16Z,19Z)) + Pyrophosphate; catalyst: Phosphatidate cytidylyltransferase (Cds2); EC 2.7.7.41
6. CDP-DG(18:2(9Z,12Z)/22:5(7Z,10Z,13Z,16Z,19Z)) + Glycerol 3-phosphate => Cytidine monophosphate + PGP(18:2(9Z,12Z)/22:5(7Z,10Z,13Z,16Z,19Z)); catalyst: CDP-diacylglycerol--glycerol-3-phosphate 3-phosphatidyltransferase (Pgs1); EC 2.7.8.5
7. Water + PGP(18:2(9Z,12Z)/22:5(7Z,10Z,13Z,16Z,19Z)) => PG(18:2(9Z,12Z)/22:5(7Z,10Z,13Z,16Z,19Z)) + Phosphate; catalyst: Phosphatidylglycerophosphatase and protein-tyrosine phosphatase 1 (Ptpmt1)
8. CDP-DG(22:5(4Z,7Z,10Z,13Z,16Z)/18:0) + PG(18:2(9Z,12Z)/22:5(7Z,10Z,13Z,16Z,19Z)) => Cytidine monophosphate + CL(18:2(9Z,12Z)/22:5(7Z,10Z,13Z,16Z,19Z)/22:5(4Z,7Z,10Z,13Z,16Z)/18:0); catalyst: Cardiolipin synthase (CMP-forming) (Crls1)

Linked pathways
Glycolysis via Dihydroxyacetone phosphate

Proteins
Phosphatidate cytidylyltransferase (Cds2, G3V8W2); Phosphatidylglycerophosphatase and protein-tyrosine phosphatase 1 (Ptpmt1, G3V7B6); CDP-diacylglycerol--glycerol-3-phosphate 3-phosphatidyltransferase (Pgs1, D4A5W8); Cardiolipin synthase (CMP-forming) (Crls1, Q5U2V5); Glycerol-3-phosphate dehydrogenase [NAD(+)] (Gpd1l, D3ZAP9); Glycerol-3-phosphate acyltransferase 2, mitochondrial (Gpat2, D3ZI76); 1-acylglycerol-3-phosphate O-acyltransferase 1

Metabolites
CDP-DG(18:2(9Z,12Z)/22:5(7Z,10Z,13Z,16Z,19Z)); CDP-DG(22:5(4Z,7Z,10Z,13Z,16Z)/18:0); CL(18:2(9Z,12Z)/22:5(7Z,10Z,13Z,16Z,19Z)/22:5(4Z,7Z,10Z,13Z,16Z)/18:0); Clupanodonoyl-CoA; Coenzyme A; Cytidine monophosphate; Cytidine triphosphate; Dihydroxyacetone phosphate; Glycerol 3-phosphate; Hydrogen Ion; LPA(18:2(9Z,12Z)/0:0); Linoleoyl-CoA; NAD; NADH; PA(18:2(9Z,12Z)/22:5(7Z,10Z,13Z,16Z,19Z)); PG(18:2(9Z,12Z)/22:5(7Z,10Z,13Z,16Z,19Z)); PGP(18:2(9Z,12Z)/22:5(7Z,10Z,13Z,16Z,19Z)); Phosphate; Pyrophosphate; Water

Description
Cardiolipin (CL) is an important component of the inner mitochondrial membrane where it constitutes about 20% of the total lipid composition. It is essential for the optimal function of numerous enzymes that are involved in mitochondrial energy metabolism (Wikipedia). Cardiolipin biosynthesis occurs mainly in the mitochondria, but there also exists an alternative synthesis route for CDP-diacylglycerol that takes place in the endoplasmic reticulum. This second route may supplement this pathway. All membrane-localized enzymes are coloured dark green in the image. First, dihydroxyacetone phosphate (or glycerone phosphate) from glycolysis is used by the cytosolic enzyme glycerol-3-phosphate dehydrogenase [NAD(+)] to synthesize sn-glycerol 3-phosphate. Second, the mitochondrial outer membrane enzyme glycerol-3-phosphate acyltransferase esterifies an acyl-group to the sn-1 position of sn-glycerol 3-phosphate to form 1-acyl-sn-glycerol 3-phosphate (lysophosphatidic acid or LPA). Third, the enzyme 1-acyl-sn-glycerol-3-phosphate acyltransferase converts LPA into phosphatidic acid (PA or 1,2-diacyl-sn-glycerol 3-phosphate) by esterifying an acyl-group to the sn-2 position of the glycerol backbone. PA is then transferred to the inner mitochondrial membrane to continue cardiolipin synthesis. Fourth, magnesium-dependent phosphatidate cytidylyltransferase catalyzes the conversion of PA into CDP-diacylglycerol. Fifth, CDP-diacylglycerol--glycerol-3-phosphate 3-phosphatidyltransferase synthesizes phosphatidylglycerophosphate (PGP). Sixth, phosphatidylglycerophosphatase and protein-tyrosine phosphatase dephosphorylates PGP to form phosphatidylglycerol (PG). Last, cardiolipin synthase catalyzes the synthesis of cardiolipin by transferring a phosphatidyl group from a second CDP-diacylglycerol to PG. It requires a divalent metal cation cofactor.